Diaphorobacter-nitroreducens (paromita98/RECONSTRUCTION-OF-GENOME-SCALE-METABOLIC-MODEL): L-aspartate degradation II
Organism: Diaphorobacter nitroreducens
8 reactions and 3 genes.

reaction | equation | compartment | EC | gene rule | PMID
rxn00248_c0: (S)-malate:NAD+ oxidoreductase | NAD + L-Malate <-> H+ + NADH + Oxaloacetate | cytosol | 1.1.1.37 | NZ_CP016278_1_504372_505355 | -
rxn00260_c0: L-Aspartate:2-oxoglutarate aminotransferase | 2-Oxoglutarate + L-Aspartate <-> L-Glutamate + Oxaloacetate | cytosol | 2.6.1.1 | NZ_CP016278_1_1313498_1314667 | -
rxn00493_c0: L-Phenylalanine:2-oxoglutarate aminotransferase | 2-Oxoglutarate + L-Phenylalanine <-> L-Glutamate + Phenylpyruvate | cytosol | 2.6.1.57 | NZ_CP016278_1_1313498_1314667 | -
rxn00527_c0: L-Tyrosine:2-oxoglutarate aminotransferase | 2-Oxoglutarate + L-Tyrosine <-> L-Glutamate + p-hydroxyphenylpyruvate | cytosol | 2.6.1.57 | NZ_CP016278_1_1313498_1314667 | -
rxn00647_c0: L-Cysteine:2-oxoglutarate aminotransferase | 2-Oxoglutarate + L-Cysteine <-> L-Glutamate + Mercaptopyruvate | cytosol | 2.6.1.1 | NZ_CP016278_1_1313498_1314667 | -
rxn01757_c0: L-Cysteate:2-oxoglutarate aminotransferase | 2-Oxoglutarate + L-Cysteate <-> L-Glutamate + 3-Sulfopyruvate | cytosol | 2.6.1.1 | NZ_CP016278_1_1313498_1314667 | -
rxn01906_c0: 3-Sulfino-L-alanine:2-oxoglutarate aminotransferase | 2-Oxoglutarate + 3-Sulfinoalanine <-> L-Glutamate + 3-Sulfinopyruvate | cytosol | 2.6.1.1 | NZ_CP016278_1_1313498_1314667 | -
rxn15507_c0: L-erythro-4-Hydroxyglutamate:2-oxoglutarate aminotransferase | 2-Oxoglutarate + (2S,4R)-2-amino-4-hydroxypentanedioate <-> L-Glutamate + (2R)-2-hydroxy-4-oxopentanedioate | cytosol | 2.6.1.1 | NZ_CP016278_1_1313498_1314667 or NZ_CP016278_1_2752328_2753098 | -

Genes: NZ_CP016278_1_504372_505355, NZ_CP016278_1_1313498_1314667, NZ_CP016278_1_2752328_2753098